One subsystem of target_model_Cluster22_nrps (kaist-sbml/gem), a genome-scale metabolic model of an organism or community that the file does not name: 5 reactions and 1 gene.

reaction | equation | compartment | EC | gene rule | PMID
5,6-dihydroxyindole:oxygen oxidoreductase | 2 Indole-5,6-quinone + 2 H2O <=> 2 5,6-Dihydroxyindole + O2 | cytoplasm | - | SAP1_RS06205 | -
L-Tyrosine:oxygen oxidoreductase | L-dopa zwitterion + H2O <=> O2 + L-Tyrosine | cytoplasm | - | SAP1_RS06205 | -
L-Tyrosine,L-dopa:oxygen oxidoreductase | O2 + L-Tyrosine <=> L-dopa zwitterion + H2O + L-dopaquinone zwitterion | cytoplasm | - | SAP1_RS06205 | -
3,4-dihydroxy-L-phenylalanine:oxygen oxidoreductase | O2 + 2 L-dopa zwitterion <=> 2 H2O + 2 L-dopaquinone zwitterion | cytoplasm | - | SAP1_RS06205 | -
1,2-benzenediol:oxygen oxidoreductase | 2 L-Tyrosine + O2 <=> 2 L-dopa zwitterion | cytoplasm | - | SAP1_RS06205 | -

Subsystem: Tyrosine metabolism